One subsystem of GCA_000297775.1 (dienerlab/2026_strain_course), a genome-scale metabolic model of an organism or community that the file does not name: 33 reactions and 4 genes.

1. Butanoate:CoA ligase (AMP-forming), EC 6.2.1.2, 6.2.1.3
   ATP + CoA + Butyrate → PPi + H+ + AMP + Butyryl-CoA  (cytosol)
   Genes: JH815513_1_61 or JH815513_1_62 or JH815514_1_201 or JH815514_1_47
   KEGG R01176; MetaNetX MNXR106852

2. Palmitate:CoA ligase (AMP-forming), EC 6.2.1.2, 6.2.1.3
   ATP + CoA + Palmitate → PPi + H+ + AMP + Palmitoyl-CoA  (cytosol)
   Genes: JH815513_1_61 or JH815513_1_62 or JH815514_1_201 or JH815514_1_47
   KEGG R01280; MetaNetX MNXR99153

3. FACOAL140(ISO), EC 6.2.1.2, 6.2.1.3
   ATP + CoA + fa1 → PPi + AMP + fa1coa  (cytosol)
   Genes: JH815513_1_61 or JH815513_1_62 or JH815514_1_201 or JH815514_1_47

4. FACOAL150(anteiso), EC 6.2.1.2, 6.2.1.3
   ATP + CoA + fa4 → PPi + AMP + fa4coa  (cytosol)
   Genes: JH815513_1_61 or JH815513_1_62 or JH815514_1_201 or JH815514_1_47

5. FACOAL150(ISO), EC 6.2.1.2, 6.2.1.3
   ATP + CoA + fa3 → PPi + AMP + fa3coa  (cytosol)
   Genes: JH815513_1_61 or JH815513_1_62 or JH815514_1_201 or JH815514_1_47

6. FACOAL160(ISO), EC 6.2.1.2, 6.2.1.3
   ATP + CoA + fa6 → PPi + AMP + fa6coa  (cytosol)
   Genes: JH815513_1_61 or JH815513_1_62 or JH815514_1_201 or JH815514_1_47

7. FACOAL170(anteiso), EC 6.2.1.2, 6.2.1.3
   ATP + CoA + fa12 → PPi + AMP + fa12coa  (cytosol)
   Genes: JH815513_1_61 or JH815513_1_62 or JH815514_1_201 or JH815514_1_47

8. FACOAL170(ISO), EC 6.2.1.2, 6.2.1.3
   ATP + CoA + fa11 → PPi + AMP + fa11coa  (cytosol)
   Genes: JH815513_1_61 or JH815513_1_62 or JH815514_1_201 or JH815514_1_47

9. acyl-coenzyme A ligase, EC 6.2.1.2, 6.2.1.3
   ATP + CoA + Myristic acid → PPi + H+ + AMP + Myristoyl-CoA  (cytosol)
   Genes: JH815513_1_61 or JH815513_1_62 or JH815514_1_201 or JH815514_1_47

10. fatty-acid-CoA ligase (decanoate transport via vectoral Co-A coupling), EC 6.2.1.2, 6.2.1.3
   ATP [cytosol] + CoA [cytosol] + H+ [extracellular space] + Decanoate [extracellular space] → PPi [cytosol] + 2 H+ [cytosol] + AMP [cytosol] + Decanoyl-CoA [cytosol]
   Genes: JH815513_1_61 or JH815513_1_62 or JH815514_1_201 or JH815514_1_47

11. fatty-acid-CoA ligase (dodecanoate transport via vectoral Co-A coupling), EC 6.2.1.2, 6.2.1.3
   ATP [cytosol] + CoA [cytosol] + H+ [extracellular space] + ddca [extracellular space] → PPi [cytosol] + 2 H+ [cytosol] + AMP [cytosol] + Lauroyl-CoA [cytosol]
   Genes: JH815513_1_61 or JH815513_1_62 or JH815514_1_201 or JH815514_1_47

12. fatty-acid-CoA ligase (tetradecanoate transport via vectoral Co-A coupling), EC 6.2.1.2, 6.2.1.3
   ATP [cytosol] + CoA [cytosol] + H+ [extracellular space] + Myristic acid [extracellular space] → PPi [cytosol] + 2 H+ [cytosol] + AMP [cytosol] + Myristoyl-CoA [cytosol]
   Genes: JH815513_1_61 or JH815513_1_62 or JH815514_1_201 or JH815514_1_47

13. fatty-acid-CoA ligase (tetradecenoate transport via vectoral Co-A coupling), EC 6.2.1.2, 6.2.1.3
   ATP [cytosol] + CoA [cytosol] + H+ [extracellular space] + tetradecenoate [extracellular space] → PPi [cytosol] + H+ [cytosol] + AMP [cytosol] + Tetradecenoyl-CoA [cytosol]
   Genes: JH815513_1_61 or JH815513_1_62 or JH815514_1_201 or JH815514_1_47

14. fatty-acid-CoA ligase (hexadecanoate transport via vectoral Co-A coupling), EC 6.2.1.2, 6.2.1.3
   ATP [cytosol] + CoA [cytosol] + H+ [extracellular space] + Palmitate [extracellular space] → PPi [cytosol] + 2 H+ [cytosol] + AMP [cytosol] + Palmitoyl-CoA [cytosol]
   Genes: JH815513_1_61 or JH815513_1_62 or JH815514_1_201 or JH815514_1_47

15. fatty-acid-CoA ligase (hexadecenoate transport via vectoral Co-A coupling), EC 6.2.1.2, 6.2.1.3
   ATP [cytosol] + CoA [cytosol] + H+ [extracellular space] + hexadecenoate [extracellular space] → PPi [cytosol] + H+ [cytosol] + AMP [cytosol] + Hexadecenoyl-CoA [cytosol]
   Genes: JH815513_1_61 or JH815513_1_62 or JH815514_1_201 or JH815514_1_47

16. fatty-acid-CoA ligase (octadecanoate transport via vectoral Co-A coupling), EC 6.2.1.2, 6.2.1.3
   ATP [cytosol] + CoA [cytosol] + H+ [extracellular space] + ocdca [extracellular space] → PPi [cytosol] + 2 H+ [cytosol] + AMP [cytosol] + strcoa [cytosol]
   Genes: JH815513_1_61 or JH815513_1_62 or JH815514_1_201 or JH815514_1_47

17. fatty-acid-CoA ligase (octadecenoate transport via vectoral Co-A coupling), EC 6.2.1.2, 6.2.1.3
   ATP [cytosol] + CoA [cytosol] + H+ [extracellular space] + octadecenoate [extracellular space] → PPi [cytosol] + H+ [cytosol] + AMP [cytosol] + Octadecenoyl-CoA [cytosol]
   Genes: JH815513_1_61 or JH815513_1_62 or JH815514_1_201 or JH815514_1_47

18. fatty-acid-CoA ligase (hexanoate transport via vectoral Co-A coupling), EC 6.2.1.2, 6.2.1.3
   ATP [cytosol] + CoA [cytosol] + H+ [extracellular space] + Hexanoate [extracellular space] → PPi [cytosol] + 2 H+ [cytosol] + AMP [cytosol] + Hexanoyl-CoA [cytosol]
   Genes: JH815513_1_61 or JH815513_1_62 or JH815514_1_201 or JH815514_1_47

19. fatty-acid-CoA ligase (octanoate transport via vectoral Co-A coupling), EC 6.2.1.2, 6.2.1.3
   ATP [cytosol] + CoA [cytosol] + H+ [extracellular space] + octanoate [extracellular space] → PPi [cytosol] + 2 H+ [cytosol] + AMP [cytosol] + Octanoyl-CoA [cytosol]
   Genes: JH815513_1_61 or JH815513_1_62 or JH815514_1_201 or JH815514_1_47

20. octanoyl-CoA ligase, EC 6.2.1.2, 6.2.1.3
   ATP + CoA + octanoate → PPi + H+ + AMP + Octanoyl-CoA  (cytosol)
   Genes: JH815513_1_61 or JH815513_1_62 or JH815514_1_201 or JH815514_1_47
   MetaNetX MNXR99205

21. fatty-acid--CoA ligase (octadecynoate), EC 6.2.1.2, 6.2.1.3
   ATP + CoA + octadecynoate → PPi + AMP + Octadecynoyl-CoA  (cytosol)
   Genes: JH815513_1_61 or JH815513_1_62 or JH815514_1_201 or JH815514_1_47

22. acyl-coenzyme A ligase, EC 6.2.1.2, 6.2.1.3
   ATP + CoA + ocdca → PPi + H+ + AMP + strcoa  (cytosol)
   Genes: JH815513_1_61 or JH815513_1_62 or JH815514_1_201 or JH815514_1_47
   MetaNetX MNXR99164

23. acyl-coenzyme A ligase, EC 6.2.1.2, 6.2.1.3
   ATP + CoA + ddca → PPi + H+ + AMP + Lauroyl-CoA  (cytosol)
   Genes: JH815513_1_61 or JH815513_1_62 or JH815514_1_201 or JH815514_1_47
   MetaNetX MNXR120051

24. fatty-acid--CoA ligase (decanoate), peroxisomal, EC 6.2.1.2, 6.2.1.3
   ATP + CoA + Decanoate → PPi + H+ + AMP + Decanoyl-CoA  (cytosol)
   Genes: JH815513_1_61 or JH815513_1_62 or JH815514_1_201 or JH815514_1_47
   MetaNetX MNXR118203

25. fatty-acid--CoA ligase (Iso-C16:1), EC 6.2.1.2, 6.2.1.3
   ATP + CoA + Fatty acid (Iso-C16:1) ⇌ PPi + H+ + AMP + Iso-C16:1 CoA  (cytosol)
   Genes: JH815513_1_61 or JH815513_1_62 or JH815514_1_201 or JH815514_1_47

26. fatty-acid--CoA ligase (anteiso-C17:1), EC 6.2.1.2, 6.2.1.3
   ATP + CoA + Fatty acid (Anteiso-C17:1) ⇌ PPi + H+ + AMP + Anteiso-C17:1 CoA  (cytosol)
   Genes: JH815513_1_61 or JH815513_1_62 or JH815514_1_201 or JH815514_1_47

27. fatty-acid--CoA ligase (Iso-C17:1), EC 6.2.1.2, 6.2.1.3
   ATP + CoA + Fatty acid (Iso-C17:1) ⇌ PPi + H+ + AMP + Iso-C17:1 CoA  (cytosol)
   Genes: JH815513_1_61 or JH815513_1_62 or JH815514_1_201 or JH815514_1_47

28. fatty-acid--CoA ligase (Iso-C14:0), EC 6.2.1.2, 6.2.1.3
   ATP + CoA + fa1 → PPi + AMP + Iso-C14:0 CoA  (cytosol)
   Genes: JH815513_1_61 or JH815513_1_62 or JH815514_1_201 or JH815514_1_47

29. fatty-acid--CoA ligase (anteiso-C15:0), EC 6.2.1.2, 6.2.1.3
   ATP + CoA + fa4 → PPi + AMP + Anteiso-C15:0 CoA  (cytosol)
   Genes: JH815513_1_61 or JH815513_1_62 or JH815514_1_201 or JH815514_1_47

30. fatty-acid--CoA ligase (Iso-C15:0), EC 6.2.1.2, 6.2.1.3
   ATP + CoA + fa3 → PPi + AMP + Iso-C15:0 CoA  (cytosol)
   Genes: JH815513_1_61 or JH815513_1_62 or JH815514_1_201 or JH815514_1_47

31. fatty-acid--CoA ligase (Iso-C16:0), EC 6.2.1.2, 6.2.1.3
   ATP + CoA + fa6 → PPi + AMP + Iso-C16:0 CoA  (cytosol)
   Genes: JH815513_1_61 or JH815513_1_62 or JH815514_1_201 or JH815514_1_47

32. fatty-acid--CoA ligase (Iso-C17:0), EC 6.2.1.2, 6.2.1.3
   ATP + CoA + fa11 → PPi + AMP + Iso-C17:0 CoA  (cytosol)
   Genes: JH815513_1_61 or JH815513_1_62 or JH815514_1_201 or JH815514_1_47

33. acyl coa transferase (c18:1(c9)), EC 6.2.1.2, 6.2.1.3
   ATP + CoA + Oleate → PPi + H+ + AMP + cis-octadec-9-enoyl-coa  (cytosol)
   Genes: JH815513_1_61 or JH815513_1_62 or JH815514_1_201 or JH815514_1_47
   MetaNetX MNXR122919

Subsystem: fatty acid salvage